# Cardiolipin Biosynthesis CL(18:2(9Z,12Z)/18:2(9Z,12Z)/20:5(5Z,8Z,11Z,14Z,17Z)/20:3(11Z,14Z,17Z)) (SMP0217749)

Organism: Homo sapiens
Category: Metabolite Pathway / Metabolic

## Summary
Cardiolipin (CL) is an important component of the inner mitochondrial membrane where it constitutes about 20% of the total lipid composition. It is essential for the optimal function of numerous enzymes that are involved in mitochondrial energy metabolism (Wikipedia). Cardiolipin biosynthesis occurs mainly in the mitochondria, but there also exists an alternative synthesis route for CDP-diacylglycerol that takes place in the endoplasmic reticulum. This second route may supplement this pathway. All membrane-localized enzymes are coloured dark green in the image. First, dihydroxyacetone phosphate (or glycerone phosphate) from glycolysis is used by the cytosolic enzyme glycerol-3-phosphate dehydrogenase [NAD(+)] to synthesize sn-glycerol 3-phosphate. Second, the mitochondrial outer membrane enzyme glycerol-3-phosphate acyltransferase esterifies an acyl-group to the sn-1 position of sn-glycerol 3-phosphate to form 1-acyl-sn-glycerol 3-phosphate (lysophosphatidic acid or LPA). Third, the enzyme 1-acyl-sn-glycerol-3-phosphate acyltransferase converts LPA into phosphatidic acid (PA or 1,2-diacyl-sn-glycerol 3-phosphate) by esterifying an acyl-group to the sn-2 position of the glycerol backbone. PA is then transferred to the inner mitochondrial membrane to continue cardiolipin synthesis. Fourth, magnesium-dependent phosphatidate cytidylyltransferase catalyzes the conversion of PA into CDP-diacylglycerol. Fifth, CDP-diacylglycerol--glycerol-3-phosphate 3-phosphatidyltransferase synthesizes phosphatidylglycerophosphate (PGP). Sixth, phosphatidylglycerophosphatase and protein-tyrosine phosphatase dephosphorylates PGP to form phosphatidylglycerol (PG). Last, cardiolipin synthase catalyzes the synthesis of cardiolipin by transferring a phosphatidyl group from a second CDP-diacylglycerol to PG. It requires a divalent metal cation cofactor.

## References
PMID 16678169, PMID 21173190, PMID 22409430, PMID 16460752, PMID 24549054, PMID 7772607, PMID 14702039, PMID 17974005